One subsystem of 1679444.0 (lanl/friendlyNets), a genome-scale metabolic model of Neoakkermansia glycaniphila: 13 reactions and 9 genes.
The model file names no subsystems; reactions are grouped by the subsystem or pathway that their identifiers have in BiGG, VMH, KEGG or MetaCyc, so a group may be only a fragment of its pathway.

reaction | equation | compartment | EC | gene rule | PMID
CoA:apo-[acyl-carrier-protein] pantetheinephosphotransferase | apo-ACP + CoA ⇌ Adenosine 3-5-bisphosphate + ACP | cytosol | 2.7.8.-, 2.7.8.7 | SEH73610.1 | -
ATP:pantothenate 4'-phosphotransferase | PAN + ATP → ADP + H+ + 4-phosphopantothenate | cytosol | 2.7.1.33 | SEH77205.1 | -
(R)-4'-Phosphopantothenate:L-cysteine ligase | CTP + L-Cysteine + 4-phosphopantothenate → (R)-4'-Phosphopantothenoyl-L-cysteine + PPi + CMP + 2 H+ | cytosol | 6.3.2.5 | SEH96371.1 or SEH74568.1 | -
N-[(R)-4'-Phosphopantothenoyl]-L-cysteine carboxy-lyase | H+ + (R)-4'-Phosphopantothenoyl-L-cysteine → CO2 + Phosphopantetheine | cytosol | 4.1.1.36 | SEH96371.1 or SEH74568.1 | -
ATP:pantetheine-4'-phosphate adenylyltransferase | Phosphopantetheine + ATP → Dephospho-CoA + PPi | cytosol | 2.7.7.3 | SEH96783.1 | -
ATP:dephospho-CoA 3'-phosphotransferase | ATP + Dephospho-CoA → ADP + CoA + H+ | cytosol | 2.7.1.24 | - | -
(R)-4'-Phosphopantothenate:L-cysteine ligase | ATP + L-Cysteine + 4-phosphopantothenate → PPi + AMP + 2 H+ + (R)-4'-Phosphopantothenoyl-L-cysteine | cytosol | 6.3.2.5, 6.3.2.51 | SEH96371.1 or SEH74568.1 | -
ATP:pantothenate 4'-phosphotransferase | N-Pantothenoylcysteine + ATP → ADP + H+ + (R)-4'-Phosphopantothenoyl-L-cysteine | cytosol | 2.7.1.33 | SEH77205.1 | -
(R)-Pantoate:NADP+ 2-oxidoreductase | Pantoate + NADP ⇌ 2-Dehydropantoate + NADPH + H+ | cytosol | 1.1.1.169 | SEH71092.1 | -
5,10-Methylenetetrahydrofolate:3-methyl-2-oxobutanoate hydroxymethyltransferase | H2O + 3-Methyl-2-oxobutanoate + 5-10-Methylenetetrahydrofolate ⇌ Tetrahydrofolate + 2-Dehydropantoate | cytosol | 2.1.2.11 | SEH70782.1 | -
ATP:pantothenate 4'-phosphotransferase | Pantetheine + ATP → ADP + H+ + Phosphopantetheine | cytosol | 2.7.1.33, 2.7.1.34 | SEH77205.1 | -
2,3-Dihydroxy-3-methylbutanoate:NADP+ oxidoreductase (isomerizing) | ALCTT + NADPH + H+ ⇌ NADP + 2,3-Dihydroxy-isovalerate | cytosol | 1.1.1.86 | SEH89811.1 | -
2,3-Dihydroxy-3-methylbutanoate hydro-lyase | 2,3-Dihydroxy-isovalerate → 3-Methyl-2-oxobutanoate + H2O | cytosol | 4.2.1.9 | SEH99983.1 | -

Subsystem: Pantothenate and CoA biosynthesis